ST32125_grampos_2022gapclosed (jeremymchacon/comets_protocols): Carbohydrates and related molecules
Organism: an organism or community that the file does not name
20 reactions and 13 genes.
The model file names no subsystems; reactions are grouped by the subsystem or pathway that their identifiers have in BiGG, VMH, KEGG or MetaCyc, so a group may be only a fragment of its pathway.

1. Alpha amylase, EC 3.2.1.1
   Starch → Dextrin  (extracellular space)
   Genes: ST2767728872

2. Aldehyde dehydrogenase  propanal  NAD
   H2O + NAD+ + Propanal → 2 H+ + NADH + Propionate (n-C3:0)  (cytosol)
   Genes: G_ST2767726214 or ST2767726770

3. Aldehyde dehydrogenase  aminoacetaldehyde  NAD
   H2O + NAD+ + Aminoacetaldehyde → Glycine + H+ + NADH  (cytosol)
   Genes: G_ST2767726214 or ST2767726770

4. Aldehyde dehydrogenase  hexanal  NAD, EC 1.2.1.3, 1.2.1.36, 1.2.1.48
   H2O + NAD+ + Hexanal → 2 H+ + Hexanoate (n-C6:0) + NADH  (cytosol)
   Genes: G_ST2767726214 or ST2767726770

5. Arabinose reductase, EC 1.1.1.2, 1.1.1.21
   L-Arabinose + H+ + NADPH ⇌ NADP+ + L Arabinitol  (cytosol)
   Genes: ST2767724482

6. Beta glucosidase  cellobiose, EC 3.2.1.21, 3.2.1.74
   H2O + Cellobiose → 2 D-Glucose  (extracellular space)
   Genes: ST2767728219

7. Beta glucosidase  methyl alpha D glucoside, EC 3.2.1.21
   H2O + Alpha Methyl D glucoside → D-Glucose + Methanol  (extracellular space)
   Genes: ST2767728219

8. Beta glucosidase, EC 3.2.1.21
   H2O + Beta Methylglucoside → D-Glucose + Methanol  (extracellular space)
   Genes: ST2767728219

9. FORAMD, EC 3.5.1.49
   H2O + Formamide → Formate + Ammonium  (cytosol)
   Genes: ST2767728192

10. Glucarate dehydratase, EC 4.2.1.40
   D-Glucarate → H2O + 5 Dehydro 4 deoxy D glucarate  (cytosol)
   Genes: ST2767728541

11. 5 dehydro 4 deoxyglucarate aldolase, EC 4.1.2.20
   5 Dehydro 4 deoxy D glucarate → Pyruvate + 2 Hydroxy 3 oxopropanoate  (cytosol)

12. 2 hydroxy 3 oxopropionate reductase  NAD, EC 1.1.1, 1.1.1.60
   (R)-Glycerate + NAD+ ⇌ H+ + NADH + 2 Hydroxy 3 oxopropanoate  (cytosol)

13. Glyoxalate carboligase, EC 4.1.1.47
   2 Glyoxylate + H+ → CO2 + 2 Hydroxy 3 oxopropanoate  (cytosol)
   Genes: ST2767723243

14. Gluconokinase, EC 2.7.1.12
   ATP + D Gluconate → 6-Phospho-D-gluconate + ADP + H+  (cytosol)

15. Inositol catabolic reactions  lumped
   ATP + 2-Inosose → ADP + Dihydroxyacetone phosphate + 2 H+ + Malonate semialdehyde  (cytosol)
   Genes: G_ST2767728307 and ST2767728308 and ST2767728310

16. Methyl cis aconitase
   2-Methylcitrate ⇌ Methylisocitrate  (cytosol)

17. B phosphoglucomutase, EC 5.4.2.6
   Beta D glucose 6 phosphate ⇌ Beta D Glucose 1 phosphate  (cytosol)

18. Salicin 6 phosphate glucohydrolase, EC 3.2.1.86
   H2O + Salicin 6-phosphate → D-Glucose 6-phosphate + 2 Hydroxymethyl phenol  (cytosol)
   Genes: G_ST2767728219 or ST2767728372

19. Maltodextrin glucosidase  dextrin
   2 H2O + Dextrin → 2 D-Glucose  (cytosol)

20. Isomaltulose synthase, EC 5.4.99.11
   Sucrose ⇌ Palatinose  (cytosol)